# Amino sugar and nucleotide sugar metabolism - Methanobacterium sp. ERen5
KEGG pathway meer00520
Organism: Methanobacterium sp. ERen5 (Prokaryotes > Archaea > Methanobacteriota > Methanobacterium)
The steps and any description are KEGG's general ones. This genome's genes are matched to them by orthology.
Class: Metabolism > Glycan biosynthesis and metabolism

## Reactions
  D-Glucose 1-phosphate <=> UDP-glucose. UTP + D-Glucose 1-phosphate <=> Diphosphate + UDP-glucose (R00289, EC 2.7.7.9). Catalysed by UTP--glucose-1-phosphate uridylyltransferase: galU (NKF70_09600).
  UDP-glucose => UDP-glucuronate. UDP-glucose + H2O + 2 NAD+ <=> UDP-glucuronate + 2 NADH + 2 H+ (R00286, EC 1.1.1.22). Catalysed by UDPglucose 6-dehydrogenase: NKF70_01955.
  D-Mannose 1-phosphate <=> GDP-mannose. GTP + D-Mannose 1-phosphate <=> Diphosphate + GDP-mannose (R00885, EC 2.7.7.13). Catalysed by mannose-1-phosphate guanylyltransferase: NKF70_13940.
  UDP-glucose <=> UDP-alpha-D-galactose (R00291, EC 5.1.3.2). Catalysed by UDP-glucose 4-epimerase: galE (NKF70_09605).
  UDP-N-acetyl-alpha-D-glucosamine <=> UDP-N-acetyl-D-galactosamine (R00418, EC 5.1.3.7). Catalysed by UDP-N-acetylglucosamine/UDP-N-acetyl-alpha-D-glucosaminouronate 4-epimerase: NKF70_14165.
  UDP-N-acetyl-alpha-D-glucosamine <=> UDP-N-acetyl-D-mannosamine (R00420, EC 5.1.3.14). Catalysed by UDP-N-acetylglucosamine 2-epimerase (non-hydrolysing): wecB (NKF70_03020), wecB (NKF70_10435).
  D-Glucose 1-phosphate => dTDP-glucose. dTTP + D-Glucose 1-phosphate <=> Diphosphate + dTDP-glucose (R02328, EC 2.7.7.24). Catalysed by glucose-1-phosphate thymidylyltransferase: rfbA (NKF70_01845).
